A KEGG organism pathway
Organism: Lacticaseibacillus paracasei subsp. paracasei (Prokaryotes > Bacteria > Bacilli > Lacticaseibacillus)
Projected from a reference pathway through KEGG orthologs, so not all of it need apply to this organism.

## Reactions
  di-trans,poly-cis-Undecaprenyl diphosphate => di-trans,poly-cis-Undecaprenyl phosphate. di-trans,poly-cis-Undecaprenyl diphosphate + H2O <=> di-trans,poly-cis-Undecaprenyl phosphate + Orthophosphate (R05627, EC 3.6.1.27). Catalysed by undecaprenyl-diphosphatase: LBPC_0847; undecaprenyl-diphosphatase: LBPC_0824.
  D-Alanine + (DAG)1 (Glc)2 (GlcNAc)1 (Gro)2 (*)1 (P)2 => (Ala)1 (DAG)1 (Glc)2 (GlcNAc)1 (Gro)2 (*)1 (P)2. ATP + D-Alanine + G13185 <=> AMP + Diphosphate + G13186 (R12812, EC 6.1.1.13). Catalysed by D-alanine--poly(phosphoribitol) ligase subunit 1: LBPC_0719; membrane protein involved in D-alanine export: LBPC_0720; D-alanine transfer protein: LBPC_0722; D-alanine--poly(phosphoribitol) ligase subunit 2: LBPC_0721.
  D-Alanine + (DAG)1 (Gal)2 (Glc)1 (Gro)2 (*)1 (P)2 => (Ala)1 (DAG)1 (Gal)2 (Glc)1 (Gro)2 (*)1 (P)2. ATP + D-Alanine + G13192 <=> AMP + Diphosphate + G13193 (R12904, EC 6.1.1.13). Catalysed by D-alanine--poly(phosphoribitol) ligase subunit 1: LBPC_0719; membrane protein involved in D-alanine export: LBPC_0720; D-alanine transfer protein: LBPC_0722; D-alanine--poly(phosphoribitol) ligase subunit 2: LBPC_0721.
  PolyGroP-WTA + UDP-D-glucose => alpha-Glycosylated WTA. n UDP-D-glucose + PolyGroP-WTA <=> n UDP + alpha-Glycosylated WTA (R12862, EC 2.4.1.52). Catalysed by poly(glycerol-phosphate) alpha-glucosyltransferase: LBPC_0831, LBPC_0832.
  D-Alanine + alpha-Glycosylated WTA => (Ala)1 (Glc)1 (GlcNAc)1 (Gro)2 (ManNAc)1 (*)1 (P)2 (PP-Und)1. ATP + D-Alanine + alpha-Glycosylated WTA <=> AMP + Diphosphate + G13180 (R12863, EC 6.1.1.13). Catalysed by D-alanine--poly(phosphoribitol) ligase subunit 1: LBPC_0719; membrane protein involved in D-alanine export: LBPC_0720; D-alanine transfer protein: LBPC_0722; D-alanine--poly(phosphoribitol) ligase subunit 2: LBPC_0721.
  D-Alanine + beta-Glycosylated WTA => (Ala)1 (Glc)1 (GlcNAc)1 (Gro)1 (ManNAc)1 (Rib-ol)2 (*)1 (P)3 (PP-Und)1. ATP + D-Alanine + beta-Glycosylated WTA <=> AMP + Diphosphate + G13171 (R12867, EC 6.1.1.13). Catalysed by D-alanine--poly(phosphoribitol) ligase subunit 1: LBPC_0719; membrane protein involved in D-alanine export: LBPC_0720; D-alanine transfer protein: LBPC_0722; D-alanine--poly(phosphoribitol) ligase subunit 2: LBPC_0721.
  D-Alanine + alpha-O-GlcNAcylated WTA => (Ala)1 (GlcNAc)2 (Gro)2 (ManNAc)1 (Rib-ol)1 (*)1 (P)3 (PP-Und)1. ATP + D-Alanine + alpha-O-GlcNAcylated WTA <=> AMP + Diphosphate + G13175 (R12871, EC 6.1.1.13). Catalysed by D-alanine--poly(phosphoribitol) ligase subunit 1: LBPC_0719; membrane protein involved in D-alanine export: LBPC_0720; D-alanine transfer protein: LBPC_0722; D-alanine--poly(phosphoribitol) ligase subunit 2: LBPC_0721.
  D-Alanine + beta-O-GlcNAcylated WTA => (Ala)1 (GlcNAc)2 (Gro)2 (ManNAc)1 (Rib-ol)1 (*)1 (P)3 (PP-Und)1. ATP + D-Alanine + beta-O-GlcNAcylated WTA <=> AMP + Diphosphate + G13177 (R12873, EC 6.1.1.13). Catalysed by D-alanine--poly(phosphoribitol) ligase subunit 1: LBPC_0719; membrane protein involved in D-alanine export: LBPC_0720; D-alanine transfer protein: LBPC_0722; D-alanine--poly(phosphoribitol) ligase subunit 2: LBPC_0721.
  D-Alanine + (GlcNAc)2 (Gro)2 (ManNAc)1 (Rib-ol)1 (*)1 (P)3 (PP-Und)1 => (Ala)1 (GlcNAc)2 (Gro)2 (ManNAc)1 (Rib-ol)1 (*)1 (P)3 (PP-Und)1. ATP + D-Alanine + G13178 <=> AMP + Diphosphate + G13179 (R12875, EC 6.1.1.13). Catalysed by D-alanine--poly(phosphoribitol) ligase subunit 1: LBPC_0719; membrane protein involved in D-alanine export: LBPC_0720; D-alanine transfer protein: LBPC_0722; D-alanine--poly(phosphoribitol) ligase subunit 2: LBPC_0721.
  Phosphatidylglycerol + Glc2-DAG => GroP-Glc2DAG. Phosphatidylglycerol + Glc2-DAG <=> 1,2-Diacyl-sn-glycerol + GroP-Glc2DAG (R12900, EC 2.7.8.20). Catalysed by lipoteichoic acid synthase: LBPC_1050, LBPC_0761.
  Phosphatidylglycerol + GroP-Glc2DAG => Polyglycerolphosphate lipoteichoic acid. n Phosphatidylglycerol + GroP-Glc2DAG <=> n 1,2-Diacyl-sn-glycerol + Polyglycerolphosphate lipoteichoic acid (R12901). Catalysed by lipoteichoic acid synthase: LBPC_1050, LBPC_0761.
  UDP-D-glucose + 1,2-Diacyl-sn-glycerol => alpha-Glc-DAG. UDP-D-glucose + 1,2-Diacyl-sn-glycerol <=> UDP + alpha-Glc-DAG (R12902, EC 2.4.1.337). Catalysed by 1,2-diacylglycerol 3-alpha-glucosyltransferase: LBPC_0755.
  UDP-D-galactose + alpha-Glc-DAG => GalGlc-DAG. UDP-D-galactose + alpha-Glc-DAG <=> UDP + GalGlc-DAG (R12903, EC 2.4.1.-). Catalysed by 1,2-diacylglycerol-3-alpha-glucose alpha-1,2-galactosyltransferase: LBPC_0756.
  Phosphatidylglycerol + GroP-Gal-Glc-DAG => Polyglycerolphosphate lipoteichoic acid. n Phosphatidylglycerol + GroP-Gal-Glc-DAG <=> n 1,2-Diacyl-sn-glycerol + Polyglycerolphosphate lipoteichoic acid (R12813). Catalysed by lipoteichoic acid synthase: LBPC_1050, LBPC_0761.

## Other genes on the map
  LBPC_2172: transcriptional regulator [K01005; EC 2.7.8.-]
  LBPC_0239: transcriptional regulator [K01005; EC 2.7.8.-]
  LBPC_1987: transcriptional regulator [K01005; EC 2.7.8.-]

This pathway is Teichoic acid biosynthesis - Lacticaseibacillus paracasei subsp. paracasei.
KEGG pathway lpap00552
Class: Metabolism > Glycan biosynthesis and metabolism
